Riboflavin metabolism in an organism or community that the file does not name
Subsystem of GCF_009696405.1 (pascalaldo/bigg_models_data), a genome-scale metabolic model of an organism or community that the file does not name. It holds 3 reactions and 5 genes.
The model file names no subsystems; reactions are grouped by the subsystem or pathway that their identifiers have in BiGG, VMH, KEGG or MetaCyc, so a group may be only a fragment of its pathway.

- FMN C17H19N4O9P + H2O → Phosphate + Riboflavin C17H20N4O6 in the cytosol. Acid phosphatase (FMN) (EC 3.1.3.102, 3.1.3.2), encoded by CLOINNGCF_009696405_02180 or CLOINNGCF_009696405_07710 or CLOINNGCF_009696405_11975.
- GTP + 3 H2O → 2 5 Diamino 6 hydroxy 4 5 phosphoribosylamino pyrimidine + Formate + 2 H+ + Diphosphate in the cytosol. GTP cyclohydrolase II, encoded by CLOINNGCF_009696405_06555.
- 2 5 Diamino 6 hydroxy 4 5 phosphoribosylamino pyrimidine + H2O + H+ → 5-Amino-6-(5'-phosphoribosylamino)uracil + Ammonium in the cytosol. Diaminohydroxyphosphoribosylaminopyrimidine deaminase, encoded by CLOINNGCF_009696405_06565.